A KEGG organism pathway
Organism: Yersinia pestis Nepal516 (biovar Antiqua) (Prokaryotes > Bacteria > Enterobacteria > Yersinia)
Derived from the reference map by orthology, which does not show that the pathway is active here.

[Reaction sequence 1 (genes listed for only part of it)]
1. Sulfur-carrier protein => Adenylyl-[sulfur-carrier protein]. Sulfur-carrier protein + ATP <=> Adenylyl-[sulfur-carrier protein] + Diphosphate (R07459, EC 2.7.7.73). Catalysed by sulfur carrier protein ThiS adenylyltransferase: YPN_0225.
2. Adenylyl-[sulfur-carrier protein] => Thiocarboxy-[sulfur-carrier protein]. [Enzyme]-S-sulfanylcysteine + Adenylyl-[sulfur-carrier protein] + Reduced acceptor <=> AMP + Thiocarboxy-[sulfur-carrier protein] + [Enzyme]-cysteine + Acceptor (R07461, EC 2.8.1.4). Catalysed by tRNA uracil 4-sulfurtransferase: YPN_0915.
3. New starting compound: L-Tyrosine => Iminoglycine. L-Tyrosine + S-Adenosyl-L-methionine + Reduced acceptor <=> Iminoglycine + 4-Cresol + 5'-Deoxyadenosine + L-Methionine + Acceptor (R10246, EC 4.1.99.19). Catalysed by 2-iminoacetate synthase: YPN_0222.
4. 1-Deoxy-D-xylulose 5-phosphate + Iminoglycine + Thiocarboxy-[sulfur-carrier protein] => 2-[(2R,5Z)-2-Carboxy-4-methylthiazol-5(2H)-ylidene]ethyl phosphate. 1-Deoxy-D-xylulose 5-phosphate + Iminoglycine + Thiocarboxy-[sulfur-carrier protein] <=> 2-[(2R,5Z)-2-Carboxy-4-methylthiazol-5(2H)-ylidene]ethyl phosphate + Sulfur-carrier protein + 2 H2O (R10247, EC 2.8.1.10). Catalysed by thiazole synthase: YPN_0223.
5. 2-[(2R,5Z)-2-Carboxy-4-methylthiazol-5(2H)-ylidene]ethyl phosphate => 2-(2-Carboxy-4-methylthiazol-5-yl)ethyl phosphate. Reaction R09977. No gene is listed for this step.
6. New starting compound: Aminoimidazole ribotide => 4-Amino-2-methyl-5-(phosphooxymethyl)pyrimidine. Aminoimidazole ribotide + S-Adenosyl-L-methionine <=> 4-Amino-2-methyl-5-(phosphooxymethyl)pyrimidine + 5'-Deoxyadenosine + L-Methionine + Formate + CO (R03472, EC 4.1.99.17). Catalysed by phosphomethylpyrimidine synthase: YPN_0227.
7. 4-Amino-2-methyl-5-(phosphooxymethyl)pyrimidine => 4-Amino-5-hydroxymethyl-2-methylpyrimidine diphosphate. ATP + 4-Amino-2-methyl-5-(phosphooxymethyl)pyrimidine <=> ADP + 4-Amino-5-hydroxymethyl-2-methylpyrimidine diphosphate (R04509, EC 2.7.4.7). Catalysed by hydroxymethylpyrimidine/phosphomethylpyrimidine kinase: YPN_1278.
8. 4-Amino-5-hydroxymethyl-2-methylpyrimidine diphosphate + 2-(2-Carboxy-4-methylthiazol-5-yl)ethyl phosphate => Thiamin monophosphate. 4-Amino-5-hydroxymethyl-2-methylpyrimidine diphosphate + 2-(2-Carboxy-4-methylthiazol-5-yl)ethyl phosphate <=> Thiamin monophosphate + Diphosphate + CO2 (R10712, EC 2.5.1.3). Catalysed by thiamine-phosphate pyrophosphorylase: YPN_0226.
9. Thiamin monophosphate => Thiamin diphosphate. ATP + Thiamin monophosphate <=> ADP + Thiamin diphosphate (R00617, EC 2.7.4.16). Catalysed by thiamine-monophosphate kinase: YPN_0908.

[Reaction sequence 2 (genes listed for only part of it)]
1. 5-(2-Hydroxyethyl)-4-methylthiazole => 4-Methyl-5-(2-phosphooxyethyl)thiazole. Reaction R04448. No gene is listed for this step.
2. New starting compound: 4-Amino-5-hydroxymethyl-2-methylpyrimidine => 4-Amino-2-methyl-5-(phosphooxymethyl)pyrimidine. ATP + 4-Amino-5-hydroxymethyl-2-methylpyrimidine <=> ADP + 4-Amino-2-methyl-5-(phosphooxymethyl)pyrimidine (R03471, EC 2.7.1.49). Catalysed by hydroxymethylpyrimidine/phosphomethylpyrimidine kinase: YPN_1278.
3. 4-Amino-2-methyl-5-(phosphooxymethyl)pyrimidine => 4-Amino-5-hydroxymethyl-2-methylpyrimidine diphosphate. Reaction R04509 (YPN_1278), as in step 7 of reaction sequence 1.
4. 4-Amino-5-hydroxymethyl-2-methylpyrimidine diphosphate + 4-Methyl-5-(2-phosphooxyethyl)thiazole => Thiamin monophosphate. 4-Amino-5-hydroxymethyl-2-methylpyrimidine diphosphate + 4-Methyl-5-(2-phosphooxyethyl)thiazole <=> Diphosphate + Thiamin monophosphate (R03223, EC 2.5.1.3). Catalysed by thiamine-phosphate pyrophosphorylase: YPN_0226.

[Further reactions]
  Thiamin monophosphate => Thiamine. Thiamin monophosphate + H2O <=> Thiamine + Orthophosphate (R02135, EC 3.1.3.1, 3.1.3.100). Catalysed by alkaline phosphatase: YPN_1759; ribosome biogenesis GTPase / thiamine phosphate phosphatase: YPN_3306.
  Thiamin diphosphate => Thiamin monophosphate. Thiamin diphosphate + H2O <=> Thiamin monophosphate + Orthophosphate (R00615, EC 3.6.1.-). Catalysed by ribosome biogenesis GTPase / thiamine phosphate phosphatase: YPN_3306.
  Thiamin diphosphate => Thiamin triphosphate. Thiamin diphosphate + ADP <=> Thiamin triphosphate + AMP (R11319, EC 2.7.4.3). Catalysed by adenylate kinase: YPN_0971.
  Thiamine => Thiamin monophosphate. ATP + Thiamine <=> ADP + Thiamin monophosphate (R02134, EC 2.7.1.89). Catalysed by thiamine kinase: YPN_2015.
  D-Glyceraldehyde 3-phosphate + Pyruvate => 1-Deoxy-D-xylulose 5-phosphate. Pyruvate + D-Glyceraldehyde 3-phosphate <=> 1-Deoxy-D-xylulose 5-phosphate + CO2 (R05636, EC 2.2.1.7). Catalysed by 1-deoxy-D-xylulose-5-phosphate synthase: YPN_0911.
  [Enzyme]-cysteine + L-Cysteine => [Enzyme]-S-sulfanylcysteine. [Enzyme]-cysteine + L-Cysteine <=> [Enzyme]-S-sulfanylcysteine + L-Alanine (R07460, EC 2.8.1.7). Catalysed by cysteine desulfurase: YPN_1241, YPN_1607.

Name of this pathway: Thiamine metabolism - Yersinia pestis Nepal516 (biovar Antiqua)
KEGG pathway ypn00730
Class: Metabolism > Metabolism of cofactors and vitamins

[Modules complete in this genome]
  Thiamine biosynthesis, prokaryotes, AIR (+ DXP/tyrosine) => TMP/TPP (M00127)
